Biosynthesis of amino acids - Plasmodium falciparum Dd2
KEGG pathway pfd01230
Organism: Plasmodium falciparum Dd2 (Eukaryotes > Protists > Alveolates > Apicomplexans)
Genes are placed on KEGG's reference pathway by orthology. The organism may not use every step.
Class: Pathway map

Citrate cycle, first carbon oxidation, oxaloacetate => 2-oxoglutarate (module M00010, complete in this genome)
(1) Oxaloacetate + Acetyl-CoA => Citrate. Citrate + CoA <=> Acetyl-CoA + H2O + Oxaloacetate (R00351, EC 2.3.3.1). Catalysed by citrate synthase: PFDG_00466.
(2) Citrate => Isocitrate. Citrate <=> cis-Aconitate + H2O (R01325, EC 4.2.1.3). Catalysed by aconitate hydratase: PFDG_02678. Then: Isocitrate <=> cis-Aconitate + H2O (R01900, EC 4.2.1.3). Catalysed by aconitate hydratase: PFDG_02678. Alternatively: Citrate <=> Isocitrate (R01324, EC 4.2.1.3). Catalysed by aconitate hydratase: PFDG_02678.
(3) Isocitrate => 2-Oxoglutarate. Isocitrate + NADP+ <=> Oxalosuccinate + NADPH + H+ (R01899, EC 1.1.1.42). Catalysed by isocitrate dehydrogenase: PFDG_02772. Then: Oxalosuccinate <=> 2-Oxoglutarate + CO2 (R00268, EC 1.1.1.42). Catalysed by isocitrate dehydrogenase: PFDG_02772. Alternatively: Isocitrate + NADP+ <=> 2-Oxoglutarate + CO2 + NADPH + H+ (R00267, EC 1.1.1.42). Catalysed by isocitrate dehydrogenase: PFDG_02772.

Glycolysis, core module involving three-carbon compounds (module M00002, partly present)
(1) Glycerone phosphate <=> D-Glyceraldehyde 3-phosphate. D-Glyceraldehyde 3-phosphate <=> Glycerone phosphate (R01015, EC 5.3.1.1). Catalysed by triosephosphate isomerase (TIM): PFDG_01159, PFDG_03967.
(2) D-Glyceraldehyde 3-phosphate <=> 3-Phospho-D-glyceroyl phosphate. D-Glyceraldehyde 3-phosphate + Orthophosphate + NAD+ <=> 3-Phospho-D-glyceroyl phosphate + NADH + H+ (R01061, EC 1.2.1.12). Catalysed by glyceraldehyde 3-phosphate dehydrogenase (phosphorylating): PFDG_03131.
(3) 3-Phospho-D-glyceroyl phosphate <=> 3-Phospho-D-glycerate. ATP + 3-Phospho-D-glycerate <=> ADP + 3-Phospho-D-glyceroyl phosphate (R01512, EC 2.7.2.3). Catalysed by phosphoglycerate kinase: PFDG_02970.
(4) 3-Phospho-D-glycerate <=> 2-Phospho-D-glycerate. Reaction R01518. No gene is listed for this step.
(5) 2-Phospho-D-glycerate <=> Phosphoenolpyruvate. 2-Phospho-D-glycerate <=> Phosphoenolpyruvate + H2O (R00658, EC 4.2.1.11). Catalysed by enolase 1/2/3: PFDG_04358.
(6) Phosphoenolpyruvate => Pyruvate. ATP + Pyruvate <=> ADP + Phosphoenolpyruvate (R00200, EC 2.7.1.40). Catalysed by pyruvate kinase: PFDG_01420, PFDG_03264.

Pentose phosphate pathway, non-oxidative phase, fructose-6P => ribose-5P (module M00007, partly present)
(1) D-Fructose 6-phosphate + D-Glyceraldehyde 3-phosphate <=> D-Erythrose 4-phosphate + D-Xylulose 5-phosphate (R01067, EC 2.2.1.1). Catalysed by transketolase: PFDG_03518.
(2) D-Erythrose 4-phosphate + D-Fructose 6-phosphate <=> Sedoheptulose 7-phosphate + D-Glyceraldehyde 3-phosphate. Reaction R08575. No gene is listed for this step.
(3) Sedoheptulose 7-phosphate + D-Glyceraldehyde 3-phosphate <=> D-Ribose 5-phosphate + D-Xylulose 5-phosphate (R01641, EC 2.2.1.1). Catalysed by transketolase: PFDG_03518.
(4) D-Xylulose 5-phosphate <=> D-Ribulose 5-phosphate. D-Ribulose 5-phosphate <=> D-Xylulose 5-phosphate (R01529, EC 5.1.3.1). Catalysed by ribulose-phosphate 3-epimerase: PFDG_00206.
(5) D-Ribulose 5-phosphate <=> D-Ribose 5-phosphate. Reaction R01056. No gene is listed for this step.

Further reactions
  5-O-(1-Carboxyvinyl)-3-phosphoshikimate => Chorismate. 5-O-(1-Carboxyvinyl)-3-phosphoshikimate <=> Chorismate + Orthophosphate (R01714, EC 4.2.3.5). Catalysed by chorismate synthase: PFDG_02781.
  L-Arginine => L-Ornithine + Urea. L-Arginine + H2O <=> L-Ornithine + Urea (R00551, EC 3.5.3.1). Catalysed by arginase: PFDG_04401.
  D-Fructose 1,6-bisphosphate <=> D-Glyceraldehyde 3-phosphate. D-Fructose 1,6-bisphosphate <=> Glycerone phosphate + D-Glyceraldehyde 3-phosphate (R01068, EC 4.1.2.13). Catalysed by fructose-bisphosphate aldolase, class I: PFDG_04161.
  (S)-1-Pyrroline-5-carboxylate => L-Proline. L-Proline + NADP+ <=> (S)-1-Pyrroline-5-carboxylate + NADPH + H+ (R01251, EC 1.5.1.2). Catalysed by pyrroline-5-carboxylate reductase: PFDG_00683.
  Phenylpyruvate => L-Phenylalanine. L-Phenylalanine + 2-Oxoglutarate <=> Phenylpyruvate + L-Glutamate (R00694, EC 2.6.1.1). Catalysed by aspartate aminotransferase, mitochondrial: PFDG_01318.
  3-(4-Hydroxyphenyl)pyruvate => L-Tyrosine. L-Tyrosine + 2-Oxoglutarate <=> 3-(4-Hydroxyphenyl)pyruvate + L-Glutamate (R00734, EC 2.6.1.1). Catalysed by aspartate aminotransferase, mitochondrial: PFDG_01318.
  D-Ribose 5-phosphate => 5-Phospho-alpha-D-ribose 1-diphosphate. ATP + D-Ribose 5-phosphate <=> AMP + 5-Phospho-alpha-D-ribose 1-diphosphate (R01049, EC 2.7.6.1). Catalysed by ribose-phosphate pyrophosphokinase: PFDG_01424, PFDG_04197.
  L-Aspartate <=> Oxaloacetate. L-Aspartate + 2-Oxoglutarate <=> Oxaloacetate + L-Glutamate (R00355, EC 2.6.1.1). Catalysed by aspartate aminotransferase, mitochondrial: PFDG_01318.
  Glycine <=> L-Serine. 5,10-Methylenetetrahydrofolate + Glycine + H2O <=> Tetrahydrofolate + L-Serine (R00945, EC 2.1.2.1). Catalysed by glycine hydroxymethyltransferase: PFDG_00016.
  (S)-1-Pyrroline-5-carboxylate => L-Proline. L-Proline + NAD+ <=> (S)-1-Pyrroline-5-carboxylate + NADH + H+ (R01248, EC 1.5.1.2). Catalysed by pyrroline-5-carboxylate reductase: PFDG_00683.

Other genes on the map
  PFDG_02810: hypothetical protein similar to glutamate synthase [K00264; EC 1.4.1.14]

Modules complete in this genome
  Citrate cycle, first carbon oxidation, oxaloacetate => 2-oxoglutarate (M00010)
  PRPP biosynthesis, ribose-5P => PRPP (M00005)
